Cardiolipin Biosynthesis CL(a-13:0/14:0/i-19:0/i-19:0) (SMP0675582)

Organism: Rattus norvegicus
Category: Metabolite Pathway / Metabolic
Propagated by homology from SMP0230855

Description
Cardiolipin (CL) is an important component of the inner mitochondrial membrane where it constitutes about 20% of the total lipid composition. It is essential for the optimal function of numerous enzymes that are involved in mitochondrial energy metabolism (Wikipedia). Cardiolipin biosynthesis occurs mainly in the mitochondria, but there also exists an alternative synthesis route for CDP-diacylglycerol that takes place in the endoplasmic reticulum. This second route may supplement this pathway. All membrane-localized enzymes are coloured dark green in the image. First, dihydroxyacetone phosphate (or glycerone phosphate) from glycolysis is used by the cytosolic enzyme glycerol-3-phosphate dehydrogenase [NAD(+)] to synthesize sn-glycerol 3-phosphate. Second, the mitochondrial outer membrane enzyme glycerol-3-phosphate acyltransferase esterifies an acyl-group to the sn-1 position of sn-glycerol 3-phosphate to form 1-acyl-sn-glycerol 3-phosphate (lysophosphatidic acid or LPA). Third, the enzyme 1-acyl-sn-glycerol-3-phosphate acyltransferase converts LPA into phosphatidic acid (PA or 1,2-diacyl-sn-glycerol 3-phosphate) by esterifying an acyl-group to the sn-2 position of the glycerol backbone. PA is then transferred to the inner mitochondrial membrane to continue cardiolipin synthesis. Fourth, magnesium-dependent phosphatidate cytidylyltransferase catalyzes the conversion of PA into CDP-diacylglycerol. Fifth, CDP-diacylglycerol--glycerol-3-phosphate 3-phosphatidyltransferase synthesizes phosphatidylglycerophosphate (PGP). Sixth, phosphatidylglycerophosphatase and protein-tyrosine phosphatase dephosphorylates PGP to form phosphatidylglycerol (PG). Last, cardiolipin synthase catalyzes the synthesis of cardiolipin by transferring a phosphatidyl group from a second CDP-diacylglycerol to PG. It requires a divalent metal cation cofactor.

References
PMID 15057822, PMID 22673903, PMID 15489334, PMID 15632090